modelPP_Amylase (edkerk/pcSecYeastSpecies): Reactions with no subsystem (part 112 of 129)
Organism: Komagataella phaffii GS115
18092 reactions and 849 genes.

16422. PAS_chr1-4_0037_ERNG_FLII_NG_Rot2p_complex ER Glycan trimming II (PAS_chr1-4_0037_ERNG_FLII_NG_sec_Rot2p_complex)
   H2O + PAS_chr1-4_0037_G2M9 -> D-Glucose + PAS_chr1-4_0037_G1M9  (endoplasmic reticulum)

16423. PAS_chr1-4_0037_ERNG_FLIII_NG_Rot2p_complex ER Glycan trimming III (PAS_chr1-4_0037_ERNG_FLIII_NG_sec_Rot2p_complex)
   H2O + PAS_chr1-4_0037_G1M9 -> D-Glucose + PAS_chr1-4_0037_M9  (endoplasmic reticulum)

16424. PAS_chr1-4_0037_ERNG_FLIV_NG_Mns1p_complex ER demanosylation I (PAS_chr1-4_0037_ERNG_FLIV_NG_sec_Mns1p_complex)
   H2O + PAS_chr1-4_0037_M9 -> D-Mannose + PAS_chr1-4_0037_M8  (endoplasmic reticulum)

16425. PAS_chr1-4_0037_M8_COPII_TransM_ERGL1B_sec_Sec12p_Sar1p_Sec23p_Sec24p_Bet1p_Bos1p_complex Pre budding complex forming for soluble proteins (PAS_chr1-4_0037_COPII_TransM_ERGL1B_sec_Sec12p_Sar1p_Sec23p_Sec24p_Bet1p_Bos1p_complex)
   H2O + GTP + PAS_chr1-4_0037_M8 -> Phosphate + H+ + GDP + PAS_chr1-4_0037_M8_COP_coated  (endoplasmic reticulum)

16426. PAS_chr1-4_0037_M8_COPII_TransM_ERGL1B_sec_Sec12p_Sar1p_Shl23p_Lst1p_Bet1p_Bos1p_complex Pre budding complex forming for soluble proteins (PAS_chr1-4_0037_COPII_TransM_ERGL1B_sec_Sec12p_Sar1p_Shl23p_Lst1p_Bet1p_Bos1p_complex)
   H2O + GTP + PAS_chr1-4_0037_M8 -> Phosphate + H+ + GDP + PAS_chr1-4_0037_M8_COP_coated  (endoplasmic reticulum)

16427. PAS chr1-4 0037 M9 ERAD misfold sec Kar2p complex (PAS_chr1-4_0037_misfold_ERAD_sec_Kar2p_complex)
   17 ATP + 17 H2O + PAS_chr1-4_0037_M9 -> 17 ADP + 17 Phosphate + 17 H+ + PAS_chr1-4_0037_M9_misf  (endoplasmic reticulum)

16428. PAS chr1-4 0037 M9 ERAD2B (PAS_chr1-4_0037_ERAD2B)
   PAS_chr1-4_0037_M9_misf -> PAS_chr1-4_0037_M9_misf_G1  (endoplasmic reticulum)

16429. PAS_chr1-4_0037_M9_ER demanosylation_s_ERAD3A_sec_Mns1p_complex (PAS_chr1-4_0037_ERAD3A_sec_Mns1p_complex)
   H2O + PAS_chr1-4_0037_M9_misf_G1 -> D-Mannose + PAS_chr1-4_0037_M9_misf_G2  (endoplasmic reticulum)

16430. PAS_chr1-4_0037_M9_ERNG_FL_NG_Htm1p_Pdi1P complex ER demanosylation (PAS_chr1-4_0037_ERAD4A_sec_Mnl1p_Pdi1p_complex)
   H2O + PAS_chr1-4_0037_M9_misf_G2 -> D-Mannose + PAS_chr1-4_0037_M9_misf_G3  (endoplasmic reticulum)

16431. PAS chr1-4 0037 M9 GPImisfoldII (PAS_chr1-4_0037_ERAD5B)
   PAS_chr1-4_0037_M9_misf_G3 -> PAS_chr1-4_0037_M9_misf_G4  (endoplasmic reticulum)

16432. PAS chr1-4 0037 M9 sec Ubc6p Ubc7p Hrd1p Hrd3p Der1p complex (PAS_chr1-4_0037_ERADM_sec_Ubc6p_Ubc7p_Hrd1p_Hrd3p_Der1p_complex)
   PAS_chr1-4_0037_M9_misf_G4 -> PAS_chr1-4_0037_M9_misf_G5  (endoplasmic reticulum)

16433. PAS chr1-4 0037 M9 ERADM2 sec Ubc6p Ubc7p Doa10p complex (PAS_chr1-4_0037_ERADM2_sec_Ubc6p_Ubc7p_Doa10p_complex)
   PAS_chr1-4_0037_M9_misf_G4 -> PAS_chr1-4_0037_M9_misf_G5  (endoplasmic reticulum)

16434. PAS chr1-4 0037 M9 cycle accumulation (PAS_chr1-4_0037_cycle_accumulation)
   PAS_chr1-4_0037_M9_misf -> PAS_chr1-4_0037_M9_misf2  (endoplasmic reticulum)

16435. PAS chr1-4 0037 M9 cycle accumulation sec acc kar2p complex (PAS_chr1-4_0037_cycle_accumulation_sec_acc_Kar2p_complex)
   170 ATP + 170 H2O + PAS_chr1-4_0037_M9_misf2 -> 170 ADP + 170 Phosphate + 170 H+ + PAS_chr1-4_0037_M9_misfolding_acc  (endoplasmic reticulum)

16436. PAS_chr1-4_0113 folding into c (PAS_chr1-4_0113_folding_c)
   PAS_chr1-4_0113_peptide -> PAS_chr1-4_0113_folding  (cytoplasm)

16437. PAS_chr1-4_0113 Misfolding (PAS_chr1-4_0113_misfold_c)
   PAS_chr1-4_0113_folding -> PAS_chr1-4_0113_misfolding  (cytoplasm)

16438. PAS_chr1-4_0113 Misfolding (PAS_chr1-4_0113_degradation_misfolding_c)
   PAS_chr1-4_0113_misfolding -> PAS_chr1-4_0113_subunit  (cytoplasm)

16439. r_PAS_chr1-4_0113_subunit_degradation
   456 H2O + 456 ATP + PAS_chr1-4_0113_subunit -> 456 H+ + 456 Phosphate + 17 L-Glutamine + 26 L-Glutamate + 456 ADP + 13 L-Methionine + 43 L-Serine + 39 L-Alanine + 22 L-Aspartate + 36 Glycine + 19 L-Asparagine + 5 L-Arginine + 7 L-Phenylalanine + 29 L-Lysine + 9 L-Tyrosine + 14 L-Threonine + L-Cysteine + 30 L-Leucine + 2 L-Histidine + 15 L-Valine + 13 L-Proline + 12 L-Isoleucine  (cytoplasm)

16440. PAS_chr1-4_0134 folding into c (PAS_chr1-4_0134_folding_c)
   PAS_chr1-4_0134_peptide -> PAS_chr1-4_0134_folding  (cytoplasm)

16441. PAS_chr1-4_0134 Misfolding (PAS_chr1-4_0134_misfold_c)
   PAS_chr1-4_0134_folding -> PAS_chr1-4_0134_misfolding  (cytoplasm)

16442. PAS_chr1-4_0134 Misfolding (PAS_chr1-4_0134_degradation_misfolding_c)
   PAS_chr1-4_0134_misfolding -> PAS_chr1-4_0134_subunit  (cytoplasm)

16443. r_PAS_chr1-4_0134_subunit_degradation
   737 H2O + 737 ATP + PAS_chr1-4_0134_subunit -> 737 H+ + 737 Phosphate + 29 L-Glutamine + 38 L-Glutamate + 737 ADP + 7 L-Methionine + 45 L-Serine + 34 L-Alanine + 42 L-Aspartate + 19 Glycine + 34 L-Asparagine + 32 L-Arginine + 4 L-Tryptophan + 18 L-Phenylalanine + 46 L-Lysine + 24 L-Tyrosine + 22 L-Threonine + 2 L-Cysteine + 63 L-Leucine + 17 L-Histidine + 36 L-Valine + 16 L-Proline + 40 L-Isoleucine  (cytoplasm)

16444. PAS_chr1-4_0158 folding into c (PAS_chr1-4_0158_folding_c)
   PAS_chr1-4_0158_peptide -> PAS_chr1-4_0158_folding  (cytoplasm)

16445. PAS_chr1-4_0158 Misfolding (PAS_chr1-4_0158_misfold_c)
   PAS_chr1-4_0158_folding -> PAS_chr1-4_0158_misfolding  (cytoplasm)

16446. PAS_chr1-4_0158 Misfolding (PAS_chr1-4_0158_degradation_misfolding_c)
   PAS_chr1-4_0158_misfolding -> PAS_chr1-4_0158_subunit  (cytoplasm)

16447. r_PAS_chr1-4_0158_subunit_degradation
   282 H2O + 282 ATP + PAS_chr1-4_0158_subunit -> 282 H+ + 282 Phosphate + 6 L-Glutamine + 33 L-Glutamate + 282 ADP + 2 L-Methionine + 16 L-Serine + 15 L-Alanine + 26 L-Aspartate + 9 Glycine + 7 L-Asparagine + 7 L-Arginine + 2 L-Tryptophan + 13 L-Phenylalanine + 27 L-Lysine + 3 L-Tyrosine + 9 L-Threonine + 16 L-Leucine + 3 L-Histidine + 10 L-Valine + 8 L-Proline + 6 L-Isoleucine  (cytoplasm)

16448. PAS_chr1-4_0210 folding into c (PAS_chr1-4_0210_folding_c)
   PAS_chr1-4_0210_peptide -> PAS_chr1-4_0210_folding  (cytoplasm)

16449. PAS_chr1-4_0210 Misfolding (PAS_chr1-4_0210_misfold_c)
   PAS_chr1-4_0210_folding -> PAS_chr1-4_0210_misfolding  (cytoplasm)

16450. PAS_chr1-4_0210 Misfolding (PAS_chr1-4_0210_degradation_misfolding_c)
   PAS_chr1-4_0210_misfolding -> PAS_chr1-4_0210_subunit  (cytoplasm)

16451. r_PAS_chr1-4_0210_subunit_degradation
   812 H2O + 812 ATP + PAS_chr1-4_0210_subunit -> 812 H+ + 812 Phosphate + 19 L-Glutamine + 48 L-Glutamate + 812 ADP + 6 L-Methionine + 55 L-Serine + 32 L-Alanine + 41 L-Aspartate + 24 Glycine + 37 L-Asparagine + 33 L-Arginine + L-Tryptophan + 18 L-Phenylalanine + 65 L-Lysine + 28 L-Tyrosine + 33 L-Threonine + 2 L-Cysteine + 87 L-Leucine + 9 L-Histidine + 29 L-Valine + 20 L-Proline + 39 L-Isoleucine  (cytoplasm)

16452. PAS_chr1-4_0231 folding into c (PAS_chr1-4_0231_folding_c)
   PAS_chr1-4_0231_peptide -> PAS_chr1-4_0231_folding  (cytoplasm)

16453. PAS_chr1-4_0231 Misfolding (PAS_chr1-4_0231_misfold_c)
   PAS_chr1-4_0231_folding -> PAS_chr1-4_0231_misfolding  (cytoplasm)

16454. PAS_chr1-4_0231 Misfolding (PAS_chr1-4_0231_degradation_misfolding_c)
   PAS_chr1-4_0231_misfolding -> PAS_chr1-4_0231_subunit  (cytoplasm)

16455. r_PAS_chr1-4_0231_subunit_degradation
   1730 H2O + 1730 ATP + PAS_chr1-4_0231_subunit -> 1730 H+ + 1730 Phosphate + 75 L-Glutamine + 56 L-Glutamate + 1730 ADP + 7 L-Methionine + 176 L-Serine + 119 L-Alanine + 58 L-Aspartate + 77 Glycine + 95 L-Asparagine + 48 L-Arginine + 20 L-Tryptophan + 50 L-Phenylalanine + 61 L-Lysine + 28 L-Tyrosine + 89 L-Threonine + 2 L-Cysteine + 114 L-Leucine + 20 L-Histidine + 68 L-Valine + 107 L-Proline + 62 L-Isoleucine  (cytoplasm)

16456. PAS_chr1-4_0317 folding into c (PAS_chr1-4_0317_folding_c)
   PAS_chr1-4_0317_peptide -> PAS_chr1-4_0317_folding  (cytoplasm)

16457. PAS_chr1-4_0317 Misfolding (PAS_chr1-4_0317_misfold_c)
   PAS_chr1-4_0317_folding -> PAS_chr1-4_0317_misfolding  (cytoplasm)

16458. PAS_chr1-4_0317 Misfolding (PAS_chr1-4_0317_degradation_misfolding_c)
   PAS_chr1-4_0317_misfolding -> PAS_chr1-4_0317_subunit  (cytoplasm)

16459. r_PAS_chr1-4_0317_subunit_degradation
   247 H2O + 247 ATP + PAS_chr1-4_0317_subunit -> 247 H+ + 247 Phosphate + 9 L-Glutamine + 14 L-Glutamate + 247 ADP + 3 L-Methionine + 14 L-Serine + 10 L-Alanine + 15 L-Aspartate + 9 Glycine + 11 L-Asparagine + 6 L-Arginine + 10 L-Phenylalanine + 13 L-Lysine + 6 L-Tyrosine + 10 L-Threonine + L-Cysteine + 17 L-Leucine + 2 L-Histidine + 22 L-Valine + 6 L-Proline + 13 L-Isoleucine  (cytoplasm)

16460. PAS_chr1-4_0334 folding into c (PAS_chr1-4_0334_folding_c)
   PAS_chr1-4_0334_peptide -> PAS_chr1-4_0334_folding  (cytoplasm)

16461. PAS_chr1-4_0334 Misfolding (PAS_chr1-4_0334_misfold_c)
   PAS_chr1-4_0334_folding -> PAS_chr1-4_0334_misfolding  (cytoplasm)

16462. PAS_chr1-4_0334 Misfolding (PAS_chr1-4_0334_degradation_misfolding_c)
   PAS_chr1-4_0334_misfolding -> PAS_chr1-4_0334_subunit  (cytoplasm)

16463. r_PAS_chr1-4_0334_subunit_degradation
   994 H2O + 994 ATP + PAS_chr1-4_0334_subunit -> 994 H+ + 994 Phosphate + 34 L-Glutamine + 52 L-Glutamate + 994 ADP + 12 L-Methionine + 80 L-Serine + 21 L-Alanine + 42 L-Aspartate + 30 Glycine + 60 L-Asparagine + 25 L-Arginine + 3 L-Tryptophan + 33 L-Phenylalanine + 46 L-Lysine + 27 L-Tyrosine + 49 L-Threonine + 4 L-Cysteine + 108 L-Leucine + 12 L-Histidine + 47 L-Valine + 17 L-Proline + 64 L-Isoleucine  (cytoplasm)

16464. PAS_chr1-4_0432 folding into c (PAS_chr1-4_0432_folding_c)
   PAS_chr1-4_0432_peptide -> PAS_chr1-4_0432_folding  (cytoplasm)

16465. PAS_chr1-4_0432 Misfolding (PAS_chr1-4_0432_misfold_c)
   PAS_chr1-4_0432_folding -> PAS_chr1-4_0432_misfolding  (cytoplasm)

16466. PAS_chr1-4_0432 Misfolding (PAS_chr1-4_0432_degradation_misfolding_c)
   PAS_chr1-4_0432_misfolding -> PAS_chr1-4_0432_subunit  (cytoplasm)

16467. r_PAS_chr1-4_0432_subunit_degradation
   1991 H2O + 1991 ATP + PAS_chr1-4_0432_subunit -> 1991 H+ + 1991 Phosphate + 68 L-Glutamine + 100 L-Glutamate + 1991 ADP + 29 L-Methionine + 149 L-Serine + 81 L-Alanine + 99 L-Aspartate + 65 Glycine + 74 L-Asparagine + 49 L-Arginine + 10 L-Tryptophan + 69 L-Phenylalanine + 100 L-Lysine + 34 L-Tyrosine + 97 L-Threonine + 23 L-Cysteine + 189 L-Leucine + 36 L-Histidine + 90 L-Valine + 54 L-Proline + 117 L-Isoleucine  (cytoplasm)

16468. PAS_chr1-4_0452 folding into c (PAS_chr1-4_0452_folding_c)
   PAS_chr1-4_0452_peptide -> PAS_chr1-4_0452_folding  (cytoplasm)

16469. PAS_chr1-4_0452 Misfolding (PAS_chr1-4_0452_misfold_c)
   PAS_chr1-4_0452_folding -> PAS_chr1-4_0452_misfolding  (cytoplasm)

16470. PAS_chr1-4_0452 Misfolding (PAS_chr1-4_0452_degradation_misfolding_c)
   PAS_chr1-4_0452_misfolding -> PAS_chr1-4_0452_subunit  (cytoplasm)

16471. r_PAS_chr1-4_0452_subunit_degradation
   1027 H2O + 1027 ATP + PAS_chr1-4_0452_subunit -> 1027 H+ + 1027 Phosphate + 45 L-Glutamine + 83 L-Glutamate + 1027 ADP + 11 L-Methionine + 58 L-Serine + 40 L-Alanine + 58 L-Aspartate + 24 Glycine + 31 L-Asparagine + 32 L-Arginine + 7 L-Tryptophan + 49 L-Phenylalanine + 60 L-Lysine + 23 L-Tyrosine + 36 L-Threonine + 9 L-Cysteine + 86 L-Leucine + 13 L-Histidine + 44 L-Valine + 15 L-Proline + 67 L-Isoleucine  (cytoplasm)

16472. PAS_chr1-4_0546 folding into c (PAS_chr1-4_0546_folding_c)
   PAS_chr1-4_0546_peptide -> PAS_chr1-4_0546_folding  (cytoplasm)

16473. PAS_chr1-4_0546 Misfolding (PAS_chr1-4_0546_misfold_c)
   PAS_chr1-4_0546_folding -> PAS_chr1-4_0546_misfolding  (cytoplasm)

16474. PAS_chr1-4_0546 Misfolding (PAS_chr1-4_0546_degradation_misfolding_c)
   PAS_chr1-4_0546_misfolding -> PAS_chr1-4_0546_subunit  (cytoplasm)

16475. r_PAS_chr1-4_0546_subunit_degradation
   2152 H2O + 2152 ATP + PAS_chr1-4_0546_subunit -> 2152 H+ + 2152 Phosphate + 81 L-Glutamine + 127 L-Glutamate + 2152 ADP + 17 L-Methionine + 101 L-Serine + 124 L-Alanine + 102 L-Aspartate + 75 Glycine + 101 L-Asparagine + 56 L-Arginine + 15 L-Tryptophan + 72 L-Phenylalanine + 109 L-Lysine + 69 L-Tyrosine + 75 L-Threonine + 18 L-Cysteine + 192 L-Leucine + 28 L-Histidine + 110 L-Valine + 62 L-Proline + 123 L-Isoleucine  (cytoplasm)

16476. PAS_chr1-4_0550 folding into c (PAS_chr1-4_0550_folding_c)
   PAS_chr1-4_0550_peptide -> PAS_chr1-4_0550_folding  (cytoplasm)

16477. PAS_chr1-4_0550 Misfolding (PAS_chr1-4_0550_misfold_c)
   PAS_chr1-4_0550_folding -> PAS_chr1-4_0550_misfolding  (cytoplasm)

16478. PAS_chr1-4_0550 Misfolding (PAS_chr1-4_0550_degradation_misfolding_c)
   PAS_chr1-4_0550_misfolding -> PAS_chr1-4_0550_subunit  (cytoplasm)

16479. r_PAS_chr1-4_0550_subunit_degradation
   644 H2O + 644 ATP + PAS_chr1-4_0550_subunit -> 644 H+ + 644 Phosphate + 24 L-Glutamine + 32 L-Glutamate + 644 ADP + 9 L-Methionine + 36 L-Serine + 19 L-Alanine + 42 L-Aspartate + 20 Glycine + 36 L-Asparagine + 27 L-Arginine + 4 L-Tryptophan + 16 L-Phenylalanine + 42 L-Lysine + 10 L-Tyrosine + 35 L-Threonine + 2 L-Cysteine + 42 L-Leucine + 18 L-Histidine + 23 L-Valine + 30 L-Proline + 30 L-Isoleucine  (cytoplasm)

16480. PAS_chr1-4_0629_Post_translation_PSTA_sec_RAC_complex
   PAS_chr1-4_0629_peptide -> PAS_chr1-4_0629_translocate_1  (cytoplasm)

16481. PAS_chr1-4_0629_Post_translation_PSTA_sec_Ssa1_Ydj1_Snl1_complex
   H2O + ATP + PAS_chr1-4_0629_translocate_1 -> H+ + Phosphate + ADP + PAS_chr1-4_0629_translocate_2  (cytoplasm)

16482. PAS_chr1-4_0629_Post_translation_PSTA_sec_SEC61SEC63C_complex
   PAS_chr1-4_0629_translocate_2 -> PAS_chr1-4_0629_translocate_3  (cytoplasm)

16483. PAS_chr1-4_0629_OG_EROG_Pmt2p_Pmt5p_Pmt1p_Pmt6p_Pmt4p_complex ER O-glycosylation (PAS_chr1-4_0629_OG_EROG_sec_Pmt2p_Pmt5p_Pmt1p_Pmt6p_Pmt4p_complex)
   Dolichyl phosphate D-mannose + PAS_chr1-4_0629 -> Dolichyl phosphate + PAS_chr1-4_0629_OG_M1  (endoplasmic reticulum)

16484. PAS_chr1-4_0629_OG_M1_ERNG_NG_OSTC_complex ER N-glycosylation (PAS_chr1-4_0629_ERNG_NG_sec_OSTC_complex)
   2 (Glc)3(GlcNAc)2(Man)9(PP-Dol)1 + PAS_chr1-4_0629_OG_M1 -> 2 Dolichyl phosphate + PAS_chr1-4_0629_OG_M1_G3M9  (endoplasmic reticulum)

16485. PAS_chr1-4_0629_OG_M1_ERNG_FLI_NG_Cwh41p_complex ER Glycan trimming I (PAS_chr1-4_0629_ERNG_FLI_NG_sec_Cwh41p_complex)
   2 H2O + PAS_chr1-4_0629_OG_M1_G3M9 -> 2 D-Glucose + PAS_chr1-4_0629_OG_M1_G2M9  (endoplasmic reticulum)

16486. PAS_chr1-4_0629_OG_M1_ERNG_FLII_NG_Rot2p_complex ER Glycan trimming II (PAS_chr1-4_0629_ERNG_FLII_NG_sec_Rot2p_complex)
   2 H2O + PAS_chr1-4_0629_OG_M1_G2M9 -> 2 D-Glucose + PAS_chr1-4_0629_OG_M1_G1M9  (endoplasmic reticulum)

16487. PAS_chr1-4_0629_OG_M1_ERNG_FLIII_NG_Rot2p_complex ER Glycan trimming III (PAS_chr1-4_0629_ERNG_FLIII_NG_sec_Rot2p_complex)
   2 H2O + PAS_chr1-4_0629_OG_M1_G1M9 -> 2 D-Glucose + PAS_chr1-4_0629_OG_M1_M9  (endoplasmic reticulum)

16488. PAS_chr1-4_0629_OG_M1_ERNG_FLIV_NG_Mns1p_complex ER demanosylation I (PAS_chr1-4_0629_ERNG_FLIV_NG_sec_Mns1p_complex)
   2 H2O + PAS_chr1-4_0629_OG_M1_M9 -> 2 D-Mannose + PAS_chr1-4_0629_OG_M1_M8  (endoplasmic reticulum)

16489. PAS_chr1-4_0629_OG_M1_M8_COPII_TransM_ERGL1B_sec_Sec12p_Sar1p_Sec23p_Sec24p_Bet1p_Bos1p_complex Pre budding complex forming for soluble proteins (PAS_chr1-4_0629_COPII_TransM_ERGL1B_sec_Sec12p_Sar1p_Sec23p_Sec24p_Bet1p_Bos1p_complex)
   H2O + GTP + PAS_chr1-4_0629_OG_M1_M8 -> Phosphate + H+ + GDP + PAS_chr1-4_0629_OG_M1_M8_COP_coated  (endoplasmic reticulum)

16490. PAS_chr1-4_0629_OG_M1_M8_COPII_TransM_ERGL1B_sec_Sec12p_Sar1p_Shl23p_Lst1p_Bet1p_Bos1p_complex Pre budding complex forming for soluble proteins (PAS_chr1-4_0629_COPII_TransM_ERGL1B_sec_Sec12p_Sar1p_Shl23p_Lst1p_Bet1p_Bos1p_complex)
   H2O + GTP + PAS_chr1-4_0629_OG_M1_M8 -> Phosphate + H+ + GDP + PAS_chr1-4_0629_OG_M1_M8_COP_coated  (endoplasmic reticulum)

16491. PAS chr1-4 0629 OG M1 M9 ERAD misfold sec Kar2p complex (PAS_chr1-4_0629_misfold_ERAD_sec_Kar2p_complex)
   12 ATP + 12 H2O + PAS_chr1-4_0629_OG_M1_M9 -> 12 ADP + 12 Phosphate + 12 H+ + PAS_chr1-4_0629_OG_M1_M9_misf  (endoplasmic reticulum)

16492. PAS chr1-4 0629 OG M1 M9 ERAD2B (PAS_chr1-4_0629_ERAD2B)
   PAS_chr1-4_0629_OG_M1_M9_misf -> PAS_chr1-4_0629_OG_M1_M9_misf_G1  (endoplasmic reticulum)

16493. PAS_chr1-4_0629_OG_M1_M9_ER demanosylation_s_ERAD3A_sec_Mns1p_complex (PAS_chr1-4_0629_ERAD3A_sec_Mns1p_complex)
   2 H2O + PAS_chr1-4_0629_OG_M1_M9_misf_G1 -> 2 D-Mannose + PAS_chr1-4_0629_OG_M1_M9_misf_G2  (endoplasmic reticulum)

16494. PAS_chr1-4_0629_OG_M1_M9_ERNG_FL_NG_Htm1p_Pdi1P complex ER demanosylation (PAS_chr1-4_0629_ERAD4A_sec_Mnl1p_Pdi1p_complex)
   2 H2O + PAS_chr1-4_0629_OG_M1_M9_misf_G2 -> 2 D-Mannose + PAS_chr1-4_0629_OG_M1_M9_misf_G3  (endoplasmic reticulum)

16495. PAS chr1-4 0629 OG M1 M9 GPImisfoldII (PAS_chr1-4_0629_ERAD5B)
   PAS_chr1-4_0629_OG_M1_M9_misf_G3 -> PAS_chr1-4_0629_OG_M1_M9_misf_G4  (endoplasmic reticulum)

16496. PAS chr1-4 0629 OG M1 M9 sec Ubc6p Ubc7p Hrd1p Hrd3p Der1p complex (PAS_chr1-4_0629_ERADM_sec_Ubc6p_Ubc7p_Hrd1p_Hrd3p_Der1p_complex)
   PAS_chr1-4_0629_OG_M1_M9_misf_G4 -> PAS_chr1-4_0629_OG_M1_M9_misf_G5  (endoplasmic reticulum)

16497. PAS chr1-4 0629 OG M1 M9 ERADM2 sec Ubc6p Ubc7p Doa10p complex (PAS_chr1-4_0629_ERADM2_sec_Ubc6p_Ubc7p_Doa10p_complex)
   PAS_chr1-4_0629_OG_M1_M9_misf_G4 -> PAS_chr1-4_0629_OG_M1_M9_misf_G5  (endoplasmic reticulum)

16498. PAS chr1-4 0629 OG M1 M9 cycle accumulation (PAS_chr1-4_0629_cycle_accumulation)
   PAS_chr1-4_0629_OG_M1_M9_misf -> PAS_chr1-4_0629_OG_M1_M9_misf2  (endoplasmic reticulum)

16499. PAS chr1-4 0629 OG M1 M9 cycle accumulation sec acc kar2p complex (PAS_chr1-4_0629_cycle_accumulation_sec_acc_Kar2p_complex)
   120 ATP + 120 H2O + PAS_chr1-4_0629_OG_M1_M9_misf2 -> 120 ADP + 120 Phosphate + 120 H+ + PAS_chr1-4_0629_OG_M1_M9_misfolding_acc  (endoplasmic reticulum)

16500. PAS_chr2-1_0076 folding into c (PAS_chr2-1_0076_folding_c)
   PAS_chr2-1_0076_peptide -> PAS_chr2-1_0076_folding  (cytoplasm)

16501. PAS_chr2-1_0076 Misfolding (PAS_chr2-1_0076_misfold_c)
   PAS_chr2-1_0076_folding -> PAS_chr2-1_0076_misfolding  (cytoplasm)

16502. PAS_chr2-1_0076 Misfolding (PAS_chr2-1_0076_degradation_misfolding_c)
   PAS_chr2-1_0076_misfolding -> PAS_chr2-1_0076_subunit  (cytoplasm)

16503. r_PAS_chr2-1_0076_subunit_degradation
   245 H2O + 245 ATP + PAS_chr2-1_0076_subunit -> 245 H+ + 245 Phosphate + 9 L-Glutamine + 11 L-Glutamate + 245 ADP + 4 L-Methionine + 26 L-Serine + 10 L-Alanine + 13 L-Aspartate + 6 Glycine + 7 L-Asparagine + 6 L-Arginine + 2 L-Tryptophan + 3 L-Phenylalanine + 21 L-Lysine + 4 L-Tyrosine + 7 L-Threonine + 19 L-Leucine + L-Histidine + 20 L-Valine + 11 L-Proline + 10 L-Isoleucine  (cytoplasm)

16504. PAS_chr2-1_0282 folding into c (PAS_chr2-1_0282_folding_c)
   PAS_chr2-1_0282_peptide -> PAS_chr2-1_0282_folding  (cytoplasm)

16505. PAS_chr2-1_0282 Misfolding (PAS_chr2-1_0282_misfold_c)
   PAS_chr2-1_0282_folding -> PAS_chr2-1_0282_misfolding  (cytoplasm)

16506. PAS_chr2-1_0282 Misfolding (PAS_chr2-1_0282_degradation_misfolding_c)
   PAS_chr2-1_0282_misfolding -> PAS_chr2-1_0282_subunit  (cytoplasm)

16507. r_PAS_chr2-1_0282_subunit_degradation
   579 H2O + 579 ATP + PAS_chr2-1_0282_subunit -> 579 H+ + 579 Phosphate + 16 L-Glutamine + 49 L-Glutamate + 579 ADP + 5 L-Methionine + 26 L-Serine + 50 L-Alanine + 34 L-Aspartate + 20 Glycine + 17 L-Asparagine + 26 L-Arginine + 5 L-Tryptophan + 23 L-Phenylalanine + 57 L-Lysine + 12 L-Tyrosine + 17 L-Threonine + 24 L-Leucine + 8 L-Histidine + 22 L-Valine + 18 L-Proline + 18 L-Isoleucine  (cytoplasm)

16508. PAS_chr2-1_0287_Post_translation_PSTA_sec_RAC_complex
   PAS_chr2-1_0287_peptide -> PAS_chr2-1_0287_translocate_1  (cytoplasm)

16509. PAS_chr2-1_0287_Post_translation_PSTA_sec_Ssa1_Ydj1_Snl1_complex
   H2O + ATP + PAS_chr2-1_0287_translocate_1 -> H+ + Phosphate + ADP + PAS_chr2-1_0287_translocate_2  (cytoplasm)

16510. PAS_chr2-1_0287_Post_translation_PSTA_sec_SEC61SEC63C_complex
   PAS_chr2-1_0287_translocate_2 -> PAS_chr2-1_0287_translocate_3  (cytoplasm)

16511. PAS_chr2-1_0287_OG_EROG_Pmt2p_Pmt5p_Pmt1p_Pmt6p_Pmt4p_complex ER O-glycosylation (PAS_chr2-1_0287_OG_EROG_sec_Pmt2p_Pmt5p_Pmt1p_Pmt6p_Pmt4p_complex)
   Dolichyl phosphate D-mannose + PAS_chr2-1_0287 -> Dolichyl phosphate + PAS_chr2-1_0287_OG_M1  (endoplasmic reticulum)

16512. PAS_chr2-1_0287_OG_M1_ERNG_NG_OSTC_complex ER N-glycosylation (PAS_chr2-1_0287_ERNG_NG_sec_OSTC_complex)
   (Glc)3(GlcNAc)2(Man)9(PP-Dol)1 + PAS_chr2-1_0287_OG_M1 -> Dolichyl phosphate + PAS_chr2-1_0287_OG_M1_G3M9  (endoplasmic reticulum)

16513. PAS_chr2-1_0287_OG_M1_ERNG_FLI_NG_Cwh41p_complex ER Glycan trimming I (PAS_chr2-1_0287_ERNG_FLI_NG_sec_Cwh41p_complex)
   H2O + PAS_chr2-1_0287_OG_M1_G3M9 -> D-Glucose + PAS_chr2-1_0287_OG_M1_G2M9  (endoplasmic reticulum)

16514. PAS_chr2-1_0287_OG_M1_ERNG_FLII_NG_Rot2p_complex ER Glycan trimming II (PAS_chr2-1_0287_ERNG_FLII_NG_sec_Rot2p_complex)
   H2O + PAS_chr2-1_0287_OG_M1_G2M9 -> D-Glucose + PAS_chr2-1_0287_OG_M1_G1M9  (endoplasmic reticulum)

16515. PAS_chr2-1_0287_OG_M1_ERNG_FLIII_NG_Rot2p_complex ER Glycan trimming III (PAS_chr2-1_0287_ERNG_FLIII_NG_sec_Rot2p_complex)
   H2O + PAS_chr2-1_0287_OG_M1_G1M9 -> D-Glucose + PAS_chr2-1_0287_OG_M1_M9  (endoplasmic reticulum)

16516. PAS_chr2-1_0287_OG_M1_ERNG_FLIV_NG_Mns1p_complex ER demanosylation I (PAS_chr2-1_0287_ERNG_FLIV_NG_sec_Mns1p_complex)
   H2O + PAS_chr2-1_0287_OG_M1_M9 -> D-Mannose + PAS_chr2-1_0287_OG_M1_M8  (endoplasmic reticulum)

16517. PAS_chr2-1_0287_OG_M1_M8_COPII_TransM_ERGL1B_sec_Sec12p_Sar1p_Sec23p_Sec24p_Bet1p_Bos1p_complex Pre budding complex forming for soluble proteins (PAS_chr2-1_0287_COPII_TransM_ERGL1B_sec_Sec12p_Sar1p_Sec23p_Sec24p_Bet1p_Bos1p_complex)
   H2O + GTP + PAS_chr2-1_0287_OG_M1_M8 -> Phosphate + H+ + GDP + PAS_chr2-1_0287_OG_M1_M8_COP_coated  (endoplasmic reticulum)

16518. PAS_chr2-1_0287_OG_M1_M8_COPII_TransM_ERGL1B_sec_Sec12p_Sar1p_Shl23p_Lst1p_Bet1p_Bos1p_complex Pre budding complex forming for soluble proteins (PAS_chr2-1_0287_COPII_TransM_ERGL1B_sec_Sec12p_Sar1p_Shl23p_Lst1p_Bet1p_Bos1p_complex)
   H2O + GTP + PAS_chr2-1_0287_OG_M1_M8 -> Phosphate + H+ + GDP + PAS_chr2-1_0287_OG_M1_M8_COP_coated  (endoplasmic reticulum)

16519. PAS chr2-1 0287 OG M1 M9 ERAD misfold sec Kar2p complex (PAS_chr2-1_0287_misfold_ERAD_sec_Kar2p_complex)
   8 ATP + 8 H2O + PAS_chr2-1_0287_OG_M1_M9 -> 8 ADP + 8 Phosphate + 8 H+ + PAS_chr2-1_0287_OG_M1_M9_misf  (endoplasmic reticulum)

16520. PAS chr2-1 0287 OG M1 M9 ERAD2B (PAS_chr2-1_0287_ERAD2B)
   PAS_chr2-1_0287_OG_M1_M9_misf -> PAS_chr2-1_0287_OG_M1_M9_misf_G1  (endoplasmic reticulum)

16521. PAS_chr2-1_0287_OG_M1_M9_ER demanosylation_s_ERAD3A_sec_Mns1p_complex (PAS_chr2-1_0287_ERAD3A_sec_Mns1p_complex)
   H2O + PAS_chr2-1_0287_OG_M1_M9_misf_G1 -> D-Mannose + PAS_chr2-1_0287_OG_M1_M9_misf_G2  (endoplasmic reticulum)

16522. PAS_chr2-1_0287_OG_M1_M9_ERNG_FL_NG_Htm1p_Pdi1P complex ER demanosylation (PAS_chr2-1_0287_ERAD4A_sec_Mnl1p_Pdi1p_complex)
   H2O + PAS_chr2-1_0287_OG_M1_M9_misf_G2 -> D-Mannose + PAS_chr2-1_0287_OG_M1_M9_misf_G3  (endoplasmic reticulum)

16523. PAS chr2-1 0287 OG M1 M9 GPImisfoldII (PAS_chr2-1_0287_ERAD5B)
   PAS_chr2-1_0287_OG_M1_M9_misf_G3 -> PAS_chr2-1_0287_OG_M1_M9_misf_G4  (endoplasmic reticulum)

16524. PAS chr2-1 0287 OG M1 M9 sec Ubc6p Ubc7p Hrd1p Hrd3p Der1p complex (PAS_chr2-1_0287_ERADM_sec_Ubc6p_Ubc7p_Hrd1p_Hrd3p_Der1p_complex)
   PAS_chr2-1_0287_OG_M1_M9_misf_G4 -> PAS_chr2-1_0287_OG_M1_M9_misf_G5  (endoplasmic reticulum)

16525. PAS chr2-1 0287 OG M1 M9 ERADM2 sec Ubc6p Ubc7p Doa10p complex (PAS_chr2-1_0287_ERADM2_sec_Ubc6p_Ubc7p_Doa10p_complex)
   PAS_chr2-1_0287_OG_M1_M9_misf_G4 -> PAS_chr2-1_0287_OG_M1_M9_misf_G5  (endoplasmic reticulum)

16526. PAS chr2-1 0287 OG M1 M9 cycle accumulation (PAS_chr2-1_0287_cycle_accumulation)
   PAS_chr2-1_0287_OG_M1_M9_misf -> PAS_chr2-1_0287_OG_M1_M9_misf2  (endoplasmic reticulum)

16527. PAS chr2-1 0287 OG M1 M9 cycle accumulation sec acc kar2p complex (PAS_chr2-1_0287_cycle_accumulation_sec_acc_Kar2p_complex)
   80 ATP + 80 H2O + PAS_chr2-1_0287_OG_M1_M9_misf2 -> 80 ADP + 80 Phosphate + 80 H+ + PAS_chr2-1_0287_OG_M1_M9_misfolding_acc  (endoplasmic reticulum)

16528. PAS_chr2-1_0297 folding into c (PAS_chr2-1_0297_folding_c)
   PAS_chr2-1_0297_peptide -> PAS_chr2-1_0297_folding  (cytoplasm)

16529. PAS_chr2-1_0297 Misfolding (PAS_chr2-1_0297_misfold_c)
   PAS_chr2-1_0297_folding -> PAS_chr2-1_0297_misfolding  (cytoplasm)

16530. PAS_chr2-1_0297 Misfolding (PAS_chr2-1_0297_degradation_misfolding_c)
   PAS_chr2-1_0297_misfolding -> PAS_chr2-1_0297_subunit  (cytoplasm)

16531. r_PAS_chr2-1_0297_subunit_degradation
   1047 H2O + 1047 ATP + PAS_chr2-1_0297_subunit -> 1047 H+ + 1047 Phosphate + 33 L-Glutamine + 65 L-Glutamate + 1047 ADP + 18 L-Methionine + 75 L-Serine + 20 L-Alanine + 51 L-Aspartate + 19 Glycine + 53 L-Asparagine + 33 L-Arginine + 5 L-Tryptophan + 42 L-Phenylalanine + 67 L-Lysine + 28 L-Tyrosine + 40 L-Threonine + 10 L-Cysteine + 91 L-Leucine + 14 L-Histidine + 35 L-Valine + 22 L-Proline + 86 L-Isoleucine  (cytoplasm)

16532. PAS_chr2-1_0379_Post_translation_PSTA_sec_RAC_complex
   PAS_chr2-1_0379_peptide -> PAS_chr2-1_0379_translocate_1  (cytoplasm)

16533. PAS_chr2-1_0379_Post_translation_PSTA_sec_Ssa1_Ydj1_Snl1_complex
   H2O + ATP + PAS_chr2-1_0379_translocate_1 -> H+ + Phosphate + ADP + PAS_chr2-1_0379_translocate_2  (cytoplasm)

16534. PAS_chr2-1_0379_Post_translation_PSTA_sec_SEC61SEC63C_complex
   PAS_chr2-1_0379_translocate_2 -> PAS_chr2-1_0379_translocate_3  (cytoplasm)

16535. PAS_chr2-1_0379_ERNG_NG_OSTC_complex ER N-glycosylation (PAS_chr2-1_0379_ERNG_NG_sec_OSTC_complex)
   2 (Glc)3(GlcNAc)2(Man)9(PP-Dol)1 + PAS_chr2-1_0379 -> 2 Dolichyl phosphate + PAS_chr2-1_0379_G3M9  (endoplasmic reticulum)

16536. PAS_chr2-1_0379_ERNG_FLI_NG_Cwh41p_complex ER Glycan trimming I (PAS_chr2-1_0379_ERNG_FLI_NG_sec_Cwh41p_complex)
   2 H2O + PAS_chr2-1_0379_G3M9 -> 2 D-Glucose + PAS_chr2-1_0379_G2M9  (endoplasmic reticulum)

16537. PAS_chr2-1_0379_ERNG_FLII_NG_Rot2p_complex ER Glycan trimming II (PAS_chr2-1_0379_ERNG_FLII_NG_sec_Rot2p_complex)
   2 H2O + PAS_chr2-1_0379_G2M9 -> 2 D-Glucose + PAS_chr2-1_0379_G1M9  (endoplasmic reticulum)

16538. PAS_chr2-1_0379_ERNG_FLIII_NG_Rot2p_complex ER Glycan trimming III (PAS_chr2-1_0379_ERNG_FLIII_NG_sec_Rot2p_complex)
   2 H2O + PAS_chr2-1_0379_G1M9 -> 2 D-Glucose + PAS_chr2-1_0379_M9  (endoplasmic reticulum)

16539. PAS_chr2-1_0379_ERNG_FLIV_NG_Mns1p_complex ER demanosylation I (PAS_chr2-1_0379_ERNG_FLIV_NG_sec_Mns1p_complex)
   2 H2O + PAS_chr2-1_0379_M9 -> 2 D-Mannose + PAS_chr2-1_0379_M8  (endoplasmic reticulum)

16540. PAS_chr2-1_0379_M8_s_COPII_normal_ERGL1A_sec_Sec12p_Sar1p_Sec23p_Sec24p_Erv29p_Bet1p_Bos1p_complex Pre budding complex forming for soluble proteins (PAS_chr2-1_0379_COPII_normal_ERGL1A_sec_Sec12p_Sar1p_Sec23p_Sec24p_Erv29p_Bet1p_Bos1p_complex)
   H2O + GTP + PAS_chr2-1_0379_M8 -> Phosphate + H+ + GDP + PAS_chr2-1_0379_M8_COP_coated  (endoplasmic reticulum)

16541. PAS_chr2-1_0379_M8_s_COPII_normal_ERGL1A_sec_Sec12p_Sar1p_Shl23p_Lst1p_Erv29p_Bet1p_Bos1p_complex Pre budding complex forming for soluble proteins (PAS_chr2-1_0379_COPII_normal_ERGL1A_sec_Sec12p_Sar1p_Shl23p_Lst1p_Erv29p_Bet1p_Bos1p_complex)
   H2O + GTP + PAS_chr2-1_0379_M8 -> Phosphate + H+ + GDP + PAS_chr2-1_0379_M8_COP_coated  (endoplasmic reticulum)

16542. PAS chr2-1 0379 M9 ERAD misfold sec Kar2p complex (PAS_chr2-1_0379_misfold_ERAD_sec_Kar2p_complex)
   14 ATP + 14 H2O + PAS_chr2-1_0379_M9 -> 14 ADP + 14 Phosphate + 14 H+ + PAS_chr2-1_0379_M9_misf  (endoplasmic reticulum)

16543. PAS chr2-1 0379 M9 ERAD2B (PAS_chr2-1_0379_ERAD2B)
   PAS_chr2-1_0379_M9_misf -> PAS_chr2-1_0379_M9_misf_G1  (endoplasmic reticulum)

16544. PAS_chr2-1_0379_M9_ER demanosylation_s_ERAD3A_sec_Mns1p_complex (PAS_chr2-1_0379_ERAD3A_sec_Mns1p_complex)
   2 H2O + PAS_chr2-1_0379_M9_misf_G1 -> 2 D-Mannose + PAS_chr2-1_0379_M9_misf_G2  (endoplasmic reticulum)

16545. PAS_chr2-1_0379_M9_ERNG_FL_NG_Htm1p_Pdi1P complex ER demanosylation (PAS_chr2-1_0379_ERAD4A_sec_Mnl1p_Pdi1p_complex)
   2 H2O + PAS_chr2-1_0379_M9_misf_G2 -> 2 D-Mannose + PAS_chr2-1_0379_M9_misf_G3  (endoplasmic reticulum)

16546. PAS chr2-1 0379 M9 GPImisfoldII (PAS_chr2-1_0379_ERAD5B)
   PAS_chr2-1_0379_M9_misf_G3 -> PAS_chr2-1_0379_M9_misf_G4  (endoplasmic reticulum)

16547. PAS_chr2-1_0379_M9_Survaliancecplx formation of misfoled protein_Yos9p_Hrd3p_Hrd1p_Usa1p_Der1p (PAS_chr2-1_0379_ERADL_sec_Ubc6p_Ubc7p_Yos9p_Hrd1p_Hrd3p_Der1p_Usa1p_complex)
   PAS_chr2-1_0379_M9_misf_G4 -> PAS_chr2-1_0379_M9_misf_G5  (endoplasmic reticulum)

16548. PAS chr2-1 0379 M9 cycle accumulation (PAS_chr2-1_0379_cycle_accumulation)
   PAS_chr2-1_0379_M9_misf -> PAS_chr2-1_0379_M9_misf2  (endoplasmic reticulum)

16549. PAS chr2-1 0379 M9 cycle accumulation sec acc kar2p complex (PAS_chr2-1_0379_cycle_accumulation_sec_acc_Kar2p_complex)
   140 ATP + 140 H2O + PAS_chr2-1_0379_M9_misf2 -> 140 ADP + 140 Phosphate + 140 H+ + PAS_chr2-1_0379_M9_misfolding_acc  (endoplasmic reticulum)

16550. PAS_chr2-1_0417_Post_translation_PSTA_sec_RAC_complex
   PAS_chr2-1_0417_peptide -> PAS_chr2-1_0417_translocate_1  (cytoplasm)

16551. PAS_chr2-1_0417_Post_translation_PSTA_sec_Ssa1_Ydj1_Snl1_complex
   H2O + ATP + PAS_chr2-1_0417_translocate_1 -> H+ + Phosphate + ADP + PAS_chr2-1_0417_translocate_2  (cytoplasm)

16552. PAS_chr2-1_0417_Post_translation_PSTA_sec_SEC61SEC63C_complex
   PAS_chr2-1_0417_translocate_2 -> PAS_chr2-1_0417_translocate_3  (cytoplasm)

16553. PAS_chr2-1_0417_OG_EROG_Pmt2p_Pmt5p_Pmt1p_Pmt6p_Pmt4p_complex ER O-glycosylation (PAS_chr2-1_0417_OG_EROG_sec_Pmt2p_Pmt5p_Pmt1p_Pmt6p_Pmt4p_complex)
   Dolichyl phosphate D-mannose + PAS_chr2-1_0417 -> Dolichyl phosphate + PAS_chr2-1_0417_OG_M1  (endoplasmic reticulum)

16554. PAS_chr2-1_0417_OG_M1_ERNG_NG_OSTC_complex ER N-glycosylation (PAS_chr2-1_0417_ERNG_NG_sec_OSTC_complex)
   2 (Glc)3(GlcNAc)2(Man)9(PP-Dol)1 + PAS_chr2-1_0417_OG_M1 -> 2 Dolichyl phosphate + PAS_chr2-1_0417_OG_M1_G3M9  (endoplasmic reticulum)

16555. PAS_chr2-1_0417_OG_M1_ERNG_FLI_NG_Cwh41p_complex ER Glycan trimming I (PAS_chr2-1_0417_ERNG_FLI_NG_sec_Cwh41p_complex)
   2 H2O + PAS_chr2-1_0417_OG_M1_G3M9 -> 2 D-Glucose + PAS_chr2-1_0417_OG_M1_G2M9  (endoplasmic reticulum)

16556. PAS_chr2-1_0417_OG_M1_ERNG_FLII_NG_Rot2p_complex ER Glycan trimming II (PAS_chr2-1_0417_ERNG_FLII_NG_sec_Rot2p_complex)
   2 H2O + PAS_chr2-1_0417_OG_M1_G2M9 -> 2 D-Glucose + PAS_chr2-1_0417_OG_M1_G1M9  (endoplasmic reticulum)

16557. PAS_chr2-1_0417_OG_M1_ERNG_FLIII_NG_Rot2p_complex ER Glycan trimming III (PAS_chr2-1_0417_ERNG_FLIII_NG_sec_Rot2p_complex)
   2 H2O + PAS_chr2-1_0417_OG_M1_G1M9 -> 2 D-Glucose + PAS_chr2-1_0417_OG_M1_M9  (endoplasmic reticulum)

16558. PAS_chr2-1_0417_OG_M1_ERNG_FLIV_NG_Mns1p_complex ER demanosylation I (PAS_chr2-1_0417_ERNG_FLIV_NG_sec_Mns1p_complex)
   2 H2O + PAS_chr2-1_0417_OG_M1_M9 -> 2 D-Mannose + PAS_chr2-1_0417_OG_M1_M8  (endoplasmic reticulum)

16559. PAS_chr2-1_0417_OG_M1_M8_COPII_TransM_ERGL1B_sec_Sec12p_Sar1p_Sec23p_Sec24p_Bet1p_Bos1p_complex Pre budding complex forming for soluble proteins (PAS_chr2-1_0417_COPII_TransM_ERGL1B_sec_Sec12p_Sar1p_Sec23p_Sec24p_Bet1p_Bos1p_complex)
   H2O + GTP + PAS_chr2-1_0417_OG_M1_M8 -> Phosphate + H+ + GDP + PAS_chr2-1_0417_OG_M1_M8_COP_coated  (endoplasmic reticulum)

16560. PAS_chr2-1_0417_OG_M1_M8_COPII_TransM_ERGL1B_sec_Sec12p_Sar1p_Shl23p_Lst1p_Bet1p_Bos1p_complex Pre budding complex forming for soluble proteins (PAS_chr2-1_0417_COPII_TransM_ERGL1B_sec_Sec12p_Sar1p_Shl23p_Lst1p_Bet1p_Bos1p_complex)
   H2O + GTP + PAS_chr2-1_0417_OG_M1_M8 -> Phosphate + H+ + GDP + PAS_chr2-1_0417_OG_M1_M8_COP_coated  (endoplasmic reticulum)

16561. PAS chr2-1 0417 OG M1 M9 ERAD misfold sec Kar2p complex (PAS_chr2-1_0417_misfold_ERAD_sec_Kar2p_complex)
   15 ATP + 15 H2O + PAS_chr2-1_0417_OG_M1_M9 -> 15 ADP + 15 Phosphate + 15 H+ + PAS_chr2-1_0417_OG_M1_M9_misf  (endoplasmic reticulum)

16562. PAS chr2-1 0417 OG M1 M9 ERAD2B (PAS_chr2-1_0417_ERAD2B)
   PAS_chr2-1_0417_OG_M1_M9_misf -> PAS_chr2-1_0417_OG_M1_M9_misf_G1  (endoplasmic reticulum)

16563. PAS_chr2-1_0417_OG_M1_M9_ER demanosylation_s_ERAD3A_sec_Mns1p_complex (PAS_chr2-1_0417_ERAD3A_sec_Mns1p_complex)
   2 H2O + PAS_chr2-1_0417_OG_M1_M9_misf_G1 -> 2 D-Mannose + PAS_chr2-1_0417_OG_M1_M9_misf_G2  (endoplasmic reticulum)

16564. PAS_chr2-1_0417_OG_M1_M9_ERNG_FL_NG_Htm1p_Pdi1P complex ER demanosylation (PAS_chr2-1_0417_ERAD4A_sec_Mnl1p_Pdi1p_complex)
   2 H2O + PAS_chr2-1_0417_OG_M1_M9_misf_G2 -> 2 D-Mannose + PAS_chr2-1_0417_OG_M1_M9_misf_G3  (endoplasmic reticulum)

16565. PAS chr2-1 0417 OG M1 M9 GPImisfoldII (PAS_chr2-1_0417_ERAD5B)
   PAS_chr2-1_0417_OG_M1_M9_misf_G3 -> PAS_chr2-1_0417_OG_M1_M9_misf_G4  (endoplasmic reticulum)

16566. PAS chr2-1 0417 OG M1 M9 sec Ubc6p Ubc7p Hrd1p Hrd3p Der1p complex (PAS_chr2-1_0417_ERADM_sec_Ubc6p_Ubc7p_Hrd1p_Hrd3p_Der1p_complex)
   PAS_chr2-1_0417_OG_M1_M9_misf_G4 -> PAS_chr2-1_0417_OG_M1_M9_misf_G5  (endoplasmic reticulum)

16567. PAS chr2-1 0417 OG M1 M9 ERADM2 sec Ubc6p Ubc7p Doa10p complex (PAS_chr2-1_0417_ERADM2_sec_Ubc6p_Ubc7p_Doa10p_complex)
   PAS_chr2-1_0417_OG_M1_M9_misf_G4 -> PAS_chr2-1_0417_OG_M1_M9_misf_G5  (endoplasmic reticulum)

16568. PAS chr2-1 0417 OG M1 M9 cycle accumulation (PAS_chr2-1_0417_cycle_accumulation)
   PAS_chr2-1_0417_OG_M1_M9_misf -> PAS_chr2-1_0417_OG_M1_M9_misf2  (endoplasmic reticulum)

16569. PAS chr2-1 0417 OG M1 M9 cycle accumulation sec acc kar2p complex (PAS_chr2-1_0417_cycle_accumulation_sec_acc_Kar2p_complex)
   150 ATP + 150 H2O + PAS_chr2-1_0417_OG_M1_M9_misf2 -> 150 ADP + 150 Phosphate + 150 H+ + PAS_chr2-1_0417_OG_M1_M9_misfolding_acc  (endoplasmic reticulum)

16570. PAS_chr2-1_0433_Post_translation_PSTA_sec_RAC_complex
   PAS_chr2-1_0433_peptide -> PAS_chr2-1_0433_translocate_1  (cytoplasm)

16571. PAS_chr2-1_0433_Post_translation_PSTA_sec_Ssa1_Ydj1_Snl1_complex
   H2O + ATP + PAS_chr2-1_0433_translocate_1 -> H+ + Phosphate + ADP + PAS_chr2-1_0433_translocate_2  (cytoplasm)

16572. PAS_chr2-1_0433_Post_translation_PSTA_sec_SEC61SEC63C_complex
   PAS_chr2-1_0433_translocate_2 -> PAS_chr2-1_0433_translocate_3  (cytoplasm)

16573. PAS_chr2-1_0448 folding into c (PAS_chr2-1_0448_folding_c)
   PAS_chr2-1_0448_peptide -> PAS_chr2-1_0448_folding  (cytoplasm)

16574. PAS_chr2-1_0448 Misfolding (PAS_chr2-1_0448_misfold_c)
   PAS_chr2-1_0448_folding -> PAS_chr2-1_0448_misfolding  (cytoplasm)

16575. PAS_chr2-1_0448 Misfolding (PAS_chr2-1_0448_degradation_misfolding_c)
   PAS_chr2-1_0448_misfolding -> PAS_chr2-1_0448_subunit  (cytoplasm)

16576. r_PAS_chr2-1_0448_subunit_degradation
   253 H2O + 253 ATP + PAS_chr2-1_0448_subunit -> 253 H+ + 253 Phosphate + 4 L-Glutamine + 14 L-Glutamate + 253 ADP + 9 L-Methionine + 14 L-Serine + 13 L-Alanine + 16 L-Aspartate + 10 Glycine + 11 L-Asparagine + 7 L-Arginine + 10 L-Phenylalanine + 19 L-Lysine + 8 L-Tyrosine + 9 L-Threonine + 22 L-Leucine + 2 L-Histidine + 10 L-Valine + 9 L-Proline + 9 L-Isoleucine  (cytoplasm)

16577. PAS_chr2-1_0537 folding into c (PAS_chr2-1_0537_folding_c)
   PAS_chr2-1_0537_peptide -> PAS_chr2-1_0537_folding  (cytoplasm)

16578. PAS_chr2-1_0537 Misfolding (PAS_chr2-1_0537_misfold_c)
   PAS_chr2-1_0537_folding -> PAS_chr2-1_0537_misfolding  (cytoplasm)

16579. PAS_chr2-1_0537 Misfolding (PAS_chr2-1_0537_degradation_misfolding_c)
   PAS_chr2-1_0537_misfolding -> PAS_chr2-1_0537_subunit  (cytoplasm)

16580. r_PAS_chr2-1_0537_subunit_degradation
   1053 H2O + 1053 ATP + PAS_chr2-1_0537_subunit -> 1053 H+ + 1053 Phosphate + 35 L-Glutamine + 42 L-Glutamate + 1053 ADP + 14 L-Methionine + 69 L-Serine + 57 L-Alanine + 45 L-Aspartate + 40 Glycine + 50 L-Asparagine + 25 L-Arginine + 2 L-Tryptophan + 27 L-Phenylalanine + 59 L-Lysine + 22 L-Tyrosine + 58 L-Threonine + 7 L-Cysteine + 109 L-Leucine + 12 L-Histidine + 51 L-Valine + 32 L-Proline + 55 L-Isoleucine  (cytoplasm)

16581. PAS_chr2-1_0546_Post_translation_PSTA_sec_RAC_complex
   PAS_chr2-1_0546_peptide -> PAS_chr2-1_0546_translocate_1  (cytoplasm)

16582. PAS_chr2-1_0546_Post_translation_PSTA_sec_Ssa1_Ydj1_Snl1_complex
   H2O + ATP + PAS_chr2-1_0546_translocate_1 -> H+ + Phosphate + ADP + PAS_chr2-1_0546_translocate_2  (cytoplasm)

16583. PAS_chr2-1_0546_Post_translation_PSTA_sec_SEC61SEC63C_complex
   PAS_chr2-1_0546_translocate_2 -> PAS_chr2-1_0546_translocate_3  (cytoplasm)

16584. PAS_chr2-1_0564_Post_translation_PSTA_sec_RAC_complex
   PAS_chr2-1_0564_peptide -> PAS_chr2-1_0564_translocate_1  (cytoplasm)

16585. PAS_chr2-1_0564_Post_translation_PSTA_sec_Ssa1_Ydj1_Snl1_complex
   H2O + ATP + PAS_chr2-1_0564_translocate_1 -> H+ + Phosphate + ADP + PAS_chr2-1_0564_translocate_2  (cytoplasm)

16586. PAS_chr2-1_0564_Post_translation_PSTA_sec_SEC61SEC63C_complex
   PAS_chr2-1_0564_translocate_2 -> PAS_chr2-1_0564_translocate_3  (cytoplasm)

16587. PAS_chr2-1_0572_Post_translation_PSTA_sec_RAC_complex
   PAS_chr2-1_0572_peptide -> PAS_chr2-1_0572_translocate_1  (cytoplasm)

16588. PAS_chr2-1_0572_Post_translation_PSTA_sec_Ssa1_Ydj1_Snl1_complex
   H2O + ATP + PAS_chr2-1_0572_translocate_1 -> H+ + Phosphate + ADP + PAS_chr2-1_0572_translocate_2  (cytoplasm)

16589. PAS_chr2-1_0572_Post_translation_PSTA_sec_SEC61SEC63C_complex
   PAS_chr2-1_0572_translocate_2 -> PAS_chr2-1_0572_translocate_3  (cytoplasm)

16590. PAS_chr2-1_0572_ERNG_NG_OSTC_complex ER N-glycosylation (PAS_chr2-1_0572_ERNG_NG_sec_OSTC_complex)
   (Glc)3(GlcNAc)2(Man)9(PP-Dol)1 + PAS_chr2-1_0572 -> Dolichyl phosphate + PAS_chr2-1_0572_G3M9  (endoplasmic reticulum)

16591. PAS_chr2-1_0572_ERNG_FLI_NG_Cwh41p_complex ER Glycan trimming I (PAS_chr2-1_0572_ERNG_FLI_NG_sec_Cwh41p_complex)
   H2O + PAS_chr2-1_0572_G3M9 -> D-Glucose + PAS_chr2-1_0572_G2M9  (endoplasmic reticulum)

16592. PAS_chr2-1_0572_ERNG_FLII_NG_Rot2p_complex ER Glycan trimming II (PAS_chr2-1_0572_ERNG_FLII_NG_sec_Rot2p_complex)
   H2O + PAS_chr2-1_0572_G2M9 -> D-Glucose + PAS_chr2-1_0572_G1M9  (endoplasmic reticulum)

16593. PAS_chr2-1_0572_ERNG_FLIII_NG_Rot2p_complex ER Glycan trimming III (PAS_chr2-1_0572_ERNG_FLIII_NG_sec_Rot2p_complex)
   H2O + PAS_chr2-1_0572_G1M9 -> D-Glucose + PAS_chr2-1_0572_M9  (endoplasmic reticulum)

16594. PAS_chr2-1_0572_ERNG_FLIV_NG_Mns1p_complex ER demanosylation I (PAS_chr2-1_0572_ERNG_FLIV_NG_sec_Mns1p_complex)
   H2O + PAS_chr2-1_0572_M9 -> D-Mannose + PAS_chr2-1_0572_M8  (endoplasmic reticulum)